Chlorocyclohexane and chlorobenzene degradation in Mycobacterium canettii CIPT 140070017
Subsystem of Path2Models BMID000000142339, a genome-scale metabolic model of Mycobacterium canettii CIPT 140070017. It holds 10 reactions and 4 genes.
The model assigns no subsystems; reactions are grouped by the KEGG pathway of their KEGG reaction, so a group may be only a fragment of its pathway. Arrows are two-way because the pipeline did not curate directions.

- H2O + trans-dienelactone <=> H(+) + maleylacetate in the intracellular. 4-carboxymethylenebut-2-en-4-olide lactonohydrolase (EC 3.1.1.45), encoded by BN45_50350. KEGG R06838.
- H2O + 4-carboxylatomethylenebut-2-en-4-olide <=> H(+) + maleylacetate in the intracellular. 4-Carboxymethylenebut-2-en-4-olide lactonohydrolase (EC 3.1.1.45), encoded by BN45_50350. KEGG R03893.
- H2O + (3R,6R)-1,3,4,6-tetrachlorocyclohexa-1,4-diene <=> H(+) + 2,4,5-trichlorocyclohexa-2,5-dien-1-ol + Cl(-) in the intracellular. 1,3,4,6-tetrachloro-1,4-cyclohexadiene chlorohydrolase (EC 3.8.1.5), encoded by BN45_50096 or BN45_50630 or BN45_50969. KEGG R05369.
- H2O + 2,4,5-trichlorocyclohexa-2,5-dien-1-ol <=> H(+) + Cl(-) + 2,5-dichloro-2,5-cyclohexadiene-1,4-diol in the intracellular. R05370 (EC 3.8.1.5), encoded by BN45_50096 or BN45_50630 or BN45_50969. KEGG R05370.
- H2O + beta-hexachlorocyclohexane <=> H(+) + Cl(-) + beta-2,3,4,5,6-Pentachlorocyclohexanol in the intracellular. beta-hexachlorocyclohexane halidohydrolase (EC 3.8.1.5), encoded by BN45_50096 or BN45_50630 or BN45_50969. KEGG R07669.
- H2O + beta-2,3,4,5,6-Pentachlorocyclohexanol <=> H(+) + Cl(-) + beta-2,3,5,6-Tetrachloro-1,4-cyclohexanediol in the intracellular. beta-2,3,4,5,6-Pentachlorocyclohexanol halidohydrolase (EC 3.8.1.5), encoded by BN45_50096 or BN45_50630 or BN45_50969. KEGG R07670.
- H2O + 2,5-dichloro-trans-dienelactone <=> H(+) + 2,5-dichloro-4-oxohex-2-enedioate(2-) in the intracellular. 4-carboxymethylenebut-2-en-4-olide lactonohydrolase (EC 3.1.1.45), encoded by BN45_50350. KEGG R06835.
- H2O + cis-2-chloro-4-carboxylatomethylenebut-2-en-1,4-olide <=> H(+) + 2-chloromaleylacetate in the intracellular. R05511 (EC 3.1.1.45), encoded by BN45_50350. KEGG R05511.
- H2O + protoanemonin <=> H(+) + cis-Acetylacrylate in the intracellular. Protoanemonin lactonohydrolase (EC 3.1.1.45), encoded by BN45_50350. KEGG R05510.
- H2O + 2,3,5-Trichlorodienelactone <=> H(+) + 2,3,5-trichloromaleylacetic acid in the intracellular. 2,3,5-trichlorodienelactone lactonohydrolase (EC 3.1.1.45), encoded by BN45_50350. KEGG R09136.

Genes: BN45_50350, BN45_50096, BN45_50630, BN45_50969